Pathway: Lysine biosynthesis - Sphingobacterium sp. B29
KEGG pathway sphn00300
Organism: Sphingobacterium sp. B29 (Prokaryotes > Bacteria > Bacteroidota > Sphingobacterium)
The steps and any description are KEGG's general ones. This genome's genes are matched to them by orthology.
Class: Metabolism > Amino acid metabolism

Lysine biosynthesis, DAP aminotransferase pathway, aspartate => lysine (module M00527, complete in this genome):
Step 1: L-Aspartate => 4-Phospho-L-aspartate. ATP + L-Aspartate <=> ADP + 4-Phospho-L-aspartate (R00480, EC 2.7.2.4). Catalysed by aspartate kinase: BV902_14810, BV902_11115.
Step 2: 4-Phospho-L-aspartate => L-Aspartate 4-semialdehyde. L-Aspartate 4-semialdehyde + Orthophosphate + NADP+ <=> 4-Phospho-L-aspartate + NADPH + H+ (R02291, EC 1.2.1.11). Catalysed by aspartate-semialdehyde dehydrogenase: BV902_27040.
Step 3: L-Aspartate 4-semialdehyde => (2S,4S)-4-Hydroxy-2,3,4,5-tetrahydrodipicolinate. L-Aspartate 4-semialdehyde + Pyruvate <=> (2S,4S)-4-Hydroxy-2,3,4,5-tetrahydrodipicolinate + H2O (R10147, EC 4.3.3.7). Catalysed by 4-hydroxy-tetrahydrodipicolinate synthase: BV902_23420.
Step 4: (2S,4S)-4-Hydroxy-2,3,4,5-tetrahydrodipicolinate => 2,3,4,5-Tetrahydrodipicolinate. 2,3,4,5-Tetrahydrodipicolinate + NAD+ + H2O <=> (2S,4S)-4-Hydroxy-2,3,4,5-tetrahydrodipicolinate + NADH + H+ (R04198, EC 1.17.1.8). Catalysed by 4-hydroxy-tetrahydrodipicolinate reductase: BV902_14300, BV902_26610. Alternatively: 2,3,4,5-Tetrahydrodipicolinate + NADP+ + H2O <=> (2S,4S)-4-Hydroxy-2,3,4,5-tetrahydrodipicolinate + NADPH + H+ (R04199, EC 1.17.1.8). Catalysed by 4-hydroxy-tetrahydrodipicolinate reductase: BV902_14300, BV902_26610.
Step 5: 2,3,4,5-Tetrahydrodipicolinate <=> LL-2,6-Diaminoheptanedioate. LL-2,6-Diaminoheptanedioate + 2-Oxoglutarate <=> 2,3,4,5-Tetrahydrodipicolinate + L-Glutamate + H2O (R07613, EC 2.6.1.83). Catalysed by LL-diaminopimelate aminotransferase: BV902_19800.
Step 6: LL-2,6-Diaminoheptanedioate <=> meso-2,6-Diaminoheptanedioate (R02735, EC 5.1.1.7). Catalysed by diaminopimelate epimerase: BV902_26540.
Step 7: meso-2,6-Diaminoheptanedioate => L-Lysine. meso-2,6-Diaminoheptanedioate <=> L-Lysine + CO2 (R00451, EC 4.1.1.20). Catalysed by diaminopimelate decarboxylase: BV902_11120.

Lysine biosynthesis, succinyl-DAP pathway, aspartate => lysine (module M00016, partly present):
Step 1: L-Aspartate => 4-Phospho-L-aspartate. Reaction R00480 (BV902_14810, BV902_11115), as in step 1 of module M00527.
Step 2: 4-Phospho-L-aspartate => L-Aspartate 4-semialdehyde. Reaction R02291 (BV902_27040), as in step 2 of module M00527.
Step 3: L-Aspartate 4-semialdehyde => (2S,4S)-4-Hydroxy-2,3,4,5-tetrahydrodipicolinate. Reaction R10147 (BV902_23420), as in step 3 of module M00527.
Step 4: (2S,4S)-4-Hydroxy-2,3,4,5-tetrahydrodipicolinate => 2,3,4,5-Tetrahydrodipicolinate. Reaction R04198 (BV902_14300, BV902_26610), as in step 4 of module M00527. Alternatively: Reaction R04199 (BV902_14300, BV902_26610), as in step 4 of module M00527.
Step 5: 2,3,4,5-Tetrahydrodipicolinate => N-Succinyl-2-L-amino-6-oxoheptanedioate. Succinyl-CoA + 2,3,4,5-Tetrahydrodipicolinate + H2O <=> CoA + N-Succinyl-2-L-amino-6-oxoheptanedioate (R04365, EC 2.3.1.117). Catalysed by 2,3,4,5-tetrahydropyridine-2,6-dicarboxylate N-succinyltransferase: BV902_03325.
Step 6: N-Succinyl-2-L-amino-6-oxoheptanedioate <=> N-Succinyl-LL-2,6-diaminoheptanedioate. N-Succinyl-LL-2,6-diaminoheptanedioate + 2-Oxoglutarate <=> N-Succinyl-2-L-amino-6-oxoheptanedioate + L-Glutamate (R04475, EC 2.6.1.17). Catalysed by acetylornithine/N-succinyldiaminopimelate aminotransferase: BV902_04105, BV902_06495.
Step 7: N-Succinyl-LL-2,6-diaminoheptanedioate => LL-2,6-Diaminoheptanedioate. Reaction R02734. No gene is listed for this step.
Step 8: LL-2,6-Diaminoheptanedioate <=> meso-2,6-Diaminoheptanedioate. Reaction R02735 (BV902_26540), as in step 6 of module M00527.
Step 9: meso-2,6-Diaminoheptanedioate => L-Lysine. Reaction R00451 (BV902_11120), as in step 7 of module M00527.

Further reactions:
meso-2,6-Diaminoheptanedioate => UDP-N-acetylmuramoyl-L-alanyl-gamma-D-glutamyl-meso-2,6-diaminopimelate. ATP + UDP-N-acetylmuramoyl-L-alanyl-D-glutamate + meso-2,6-Diaminoheptanedioate <=> ADP + Orthophosphate + UDP-N-acetylmuramoyl-L-alanyl-gamma-D-glutamyl-meso-2,6-diaminopimelate (R02788, EC 6.3.2.13). Catalysed by UDP-N-acetylmuramoyl-L-alanyl-D-glutamate--2,6-diaminopimelate ligase: BV902_06820.
UDP-N-acetylmuramoyl-L-alanyl-gamma-D-glutamyl-meso-2,6-diaminopimelate => UDP-N-acetylmuramoyl-L-alanyl-D-glutamyl-6-carboxy-L-lysyl-D-alanyl-D-alanine. ATP + UDP-N-acetylmuramoyl-L-alanyl-gamma-D-glutamyl-meso-2,6-diaminopimelate + D-Alanyl-D-alanine <=> ADP + Orthophosphate + UDP-N-acetylmuramoyl-L-alanyl-D-glutamyl-6-carboxy-L-lysyl-D-alanyl-D-alanine (R04617, EC 6.3.2.10). Catalysed by Alr-MurF fusion protein: BV902_23475; UDP-N-acetylmuramoyl-tripeptide--D-alanyl-D-alanine ligase: BV902_00225.

Compounds on the reference map, across all species:
Acetyl-CoA; 2-Oxoglutarate; L-Lysine; L-Aspartate; L-Homoserine; 2-Oxoadipate; L-Aspartate 4-semialdehyde; N6-(L-1,3-Dicarboxypropyl)-L-lysine; LL-2,6-Diaminoheptanedioate; meso-2,6-Diaminoheptanedioate; L-2-Aminoadipate; (R)-2-Hydroxybutane-1,2,4-tricarboxylate; 4-Phospho-L-aspartate; L-2-Amino-6-oxoheptanedioate; 2,3,4,5-Tetrahydrodipicolinate; (Z)-But-1-ene-1,2,4-tricarboxylate; L-2-Aminoadipate 6-semialdehyde; N6-Acetyl-LL-2,6-diaminoheptanedioate; N-Succinyl-LL-2,6-diaminoheptanedioate; N-Succinyl-2-L-amino-6-oxoheptanedioate; UDP-N-acetylmuramoyl-L-alanyl-gamma-D-glutamyl-meso-2,6-diaminopimelate; UDP-N-acetylmuramoyl-L-alanyl-D-glutamyl-6-carboxy-L-lysyl-D-alanyl-D-alanine; alpha-Aminoadipoyl-S-acyl enzyme; N-Acetyl-L-2-amino-6-oxopimelate; L-2-Aminoadipate adenylate; Homoisocitrate; L-Pyrrolysine; LysW-gamma-L-alpha-aminoadipate; LysW-gamma-L-alpha-aminoadipyl 6-phosphate; LysW-gamma-L-alpha-aminoadipate 6-semialdehyde; LysW-gamma-L-lysine; (2S,4S)-4-Hydroxy-2,3,4,5-tetrahydrodipicolinate; (2R,3R)-3-Methylornithine; (2R,3R)-3-Methylornithinyl-N6-lysine; (2R,3R)-3-Methylglutamyl-5-semialdehyde-N6-lysine

Modules complete in this genome:
Lysine biosynthesis, DAP aminotransferase pathway, aspartate => lysine (M00527)

Related pathways:
Glycolysis / Gluconeogenesis; Citrate cycle (TCA cycle); Alanine, aspartate and glutamate metabolism; Glycine, serine and threonine metabolism; Lysine degradation; Peptidoglycan biosynthesis; Pyruvate metabolism
